AGORA 1.03 Lachnospiraceae bacterium sp. 5_1_63FAA: Purine synthesis
Organism: Lachnospiraceae bacterium sp. 5_1_63FAA
11 reactions and 10 genes.

1. adenylsuccinate lyase, EC 4.3.2.2
   N6-(1,2-Dicarboxyethyl)-AMP <-> AMP + Fumarate  (cytosol)
   Genes: 658089.3.peg.2484

2. adenylosuccinate lyase, EC 4.3.2.2
   (S)-2-[5-Amino-1-(5-phospho-D-ribosyl)imidazole-4-carboxamido]succinate <-> 5-Amino-1-(5-Phospho-D-ribosyl)imidazole-4-carboxamide + Fumarate  (cytosol)
   Genes: 658089.3.peg.2484

3. Phosphoribosylaminoimidazolecarboxamide Formyltransferase, EC 2.1.2.3
   10-Formyltetrahydrofolate + 5-Amino-1-(5-Phospho-D-ribosyl)imidazole-4-carboxamide <-> 5-Formamido-1-(5-phospho-D-ribosyl)imidazole-4-carboxamide + 5,6,7,8-Tetrahydrofolate  (cytosol)
   Genes: 658089.3.peg.164

4. IMP Cyclohydrolase, EC 2.1.2.3, 3.5.4.10
   H2O + IMP <-> 5-Formamido-1-(5-phospho-D-ribosyl)imidazole-4-carboxamide  (cytosol)
   Genes: 658089.3.peg.165

5. Glutamine Phosphoribosyldiphosphate Amidotransferase, EC 2.4.2.14
   L-glutamine + H2O + 5-Phospho-alpha-D-ribose 1-diphosphate -> L-glutamate(1-) + Diphosphate + 5-Phospho-beta-D-ribosylamine  (cytosol)
   Genes: 658089.3.peg.2485

6. phosphoribosylglycinamide synthetase
   ATP + Glycine + 5-Phospho-beta-D-ribosylamine -> ADP + N1-(5-Phospho-D-ribosyl)glycinamide + H+ + phosphate  (cytosol)
   Genes: 658089.3.peg.920

7. phosphoribosylglycinamide formyltransferase, irreversible
   10-Formyltetrahydrofolate + N1-(5-Phospho-D-ribosyl)glycinamide -> N2-Formyl-N1-(5-phospho-D-ribosyl)glycinamide + H+ + 5,6,7,8-Tetrahydrofolate  (cytosol)
   Genes: 658089.3.peg.921

8. Phosphoribosylformylglycinamidine Synthase, EC 6.3.5.3
   ATP + N2-Formyl-N1-(5-phospho-D-ribosyl)glycinamide + L-glutamine + H2O -> ADP + 2-(Formamido)-N1-(5-phospho-D-ribosyl)acetamidine + L-glutamate(1-) + H+ + phosphate  (cytosol)
   Genes: 658089.3.peg.294

9. phosphoribosylaminoimidazole synthase, EC 6.3.3.1
   ATP + 2-(Formamido)-N1-(5-phospho-D-ribosyl)acetamidine -> ADP + 5-amino-1-(5-phospho-D-ribosyl)imidazole + 2 H+ + phosphate  (cytosol)
   Genes: 658089.3.peg.922

10. Phosphoribosylaminoimidazole carboxylase
   5-amino-1-(5-phospho-D-ribosyl)imidazole + ATP + Bicarbonate -> 5-amino-1-(5-phospho-D-ribosyl)imidazole-4-carboxylate + ADP + H+ + phosphate  (cytosol)
   Genes: 658089.3.peg.924

11. phosphoribosylaminoimidazolesuccinocarboxamide synthase, EC 6.3.2.6
   5-amino-1-(5-phospho-D-ribosyl)imidazole-4-carboxylate + L-aspartate(1-) + ATP -> (S)-2-[5-Amino-1-(5-phospho-D-ribosyl)imidazole-4-carboxamido]succinate + ADP + H+ + phosphate  (cytosol)
   Genes: 658089.3.peg.1254

Genes: 658089.3.peg.2484, 658089.3.peg.164, 658089.3.peg.924, 658089.3.peg.921, 658089.3.peg.2485, 658089.3.peg.165, 658089.3.peg.920, 658089.3.peg.922, 658089.3.peg.1254, 658089.3.peg.294